Cardiolipin Biosynthesis CL(10:0/10:0/18:2(9Z,11Z)/i-19:0) (SMP0175525)

Organism: Homo sapiens
Category: Metabolite Pathway / Metabolic

Reactions among these elements:
1. Dihydroxyacetone phosphate + NADH => Glycerol 3-phosphate + NAD; catalyst: Glycerol-3-phosphate dehydrogenase [NAD(+)], cytoplasmic (GPD1)
2. Decanoyl-CoA + Glycerol 3-phosphate => Coenzyme A + LysoPA(10:0/0:0); catalyst: Glycerol-3-phosphate acyltransferase (GPAM), glycerol-3-phosphate acyltransferase
3. LysoPA(10:0/0:0) + Decanoyl-CoA => Coenzyme A + PA(10:0/10:0); catalyst: 1-Acyl-sn-glycerol-3-phosphate acyltransferase epsilon

Proteins:
Glycerol-3-phosphate dehydrogenase [NAD(+)], cytoplasmic (GPD1, P21695); 1-Acyl-sn-glycerol-3-phosphate acyltransferase epsilon (AGPAT5, Q9NUQ2); Phosphatidate cytidylyltransferase 2 (CDS2, O95674); CDP-diacylglycerol--glycerol-3-phosphate 3-phosphatidyltransferase, mitochondrial (PGS1, Q32NB8); Phosphatidylglycerophosphatase and protein-tyrosine phosphatase 1 (PTPMT1, Q8WUK0); Cardiolipin synthase (CRLS1, Q9UJA2); Glycerol-3-phosphate acyltransferase

Genes in the diagram:
GPAM

Metabolites:
CDP-DG(10:0/10:0); CDP-DG(18:2(9Z,11Z)/i-19:0); Coenzyme A; Cytidine monophosphate; Cytidine triphosphate; Decanoyl-CoA; Dihydroxyacetone phosphate; Glycerol 3-phosphate; Hydrogen Ion; LysoPA(10:0/0:0); NAD; NADH; PA(10:0/10:0); PG(16:0/16:0); PGP(10:0/10:0); Phosphate; Pyrophosphate; Water

Summary:
Cardiolipin (CL) is an important component of the inner mitochondrial membrane where it constitutes about 20% of the total lipid composition. It is essential for the optimal function of numerous enzymes that are involved in mitochondrial energy metabolism (Wikipedia). Cardiolipin biosynthesis occurs mainly in the mitochondria, but there also exists an alternative synthesis route for CDP-diacylglycerol that takes place in the endoplasmic reticulum. This second route may supplement this pathway. All membrane-localized enzymes are coloured dark green in the image. First, dihydroxyacetone phosphate (or glycerone phosphate) from glycolysis is used by the cytosolic enzyme glycerol-3-phosphate dehydrogenase [NAD(+)] to synthesize sn-glycerol 3-phosphate. Second, the mitochondrial outer membrane enzyme glycerol-3-phosphate acyltransferase esterifies an acyl-group to the sn-1 position of sn-glycerol 3-phosphate to form 1-acyl-sn-glycerol 3-phosphate (lysophosphatidic acid or LPA). Third, the enzyme 1-acyl-sn-glycerol-3-phosphate acyltransferase converts LPA into phosphatidic acid (PA or 1,2-diacyl-sn-glycerol 3-phosphate) by esterifying an acyl-group to the sn-2 position of the glycerol backbone. PA is then transferred to the inner mitochondrial membrane to continue cardiolipin synthesis. Fourth, magnesium-dependent phosphatidate cytidylyltransferase catalyzes the conversion of PA into CDP-diacylglycerol. Fifth, CDP-diacylglycerol--glycerol-3-phosphate 3-phosphatidyltransferase synthesizes phosphatidylglycerophosphate (PGP). Sixth, phosphatidylglycerophosphatase and protein-tyrosine phosphatase dephosphorylates PGP to form phosphatidylglycerol (PG). Last, cardiolipin synthase catalyzes the synthesis of cardiolipin by transferring a phosphatidyl group from a second CDP-diacylglycerol to PG. It requires a divalent metal cation cofactor.

References:
PMID 16678169, PMID 21173190, PMID 22409430, PMID 16460752, PMID 24549054, PMID 7772607, PMID 14702039, PMID 17974005